# De Novo Triacylglycerol Biosynthesis TG(16:1(9Z)/20:1(11Z)/22:1(13Z)) (SMP0089682, PW090702)

Organism: Rattus norvegicus
Category: Metabolic
Propagated by homology from PW022246

## Summary
A triglyceride (TG, triacylglycerol, TAG, or triacylglyceride) is an ester derived from glycerol and three fatty acids. Triglycerides are the main constituents of body fat in humans and other animals, as well as vegetable fat. They are also present in the blood to enable the bidirectional transference of adipose fat and blood glucose from the liver, and are a major component of human skin oils (Wikipedia). De novo biosynthesis of triglycerides is also known as the phosphatidic acid pathway, and it is mainly associated with the liver and adipose tissue. All membrane-localized enzymes are coloured dark green in the image. First, dihydroxyacetone phosphate (or glycerone phosphate) from glycolysis is used by the cytosolic enzyme glycerol-3-phosphate dehydrogenase [NAD(+)] to synthesize sn-glycerol 3-phosphate. Second, the mitochondrial outer membrane enzyme glycerol-3-phosphate acyltransferase esterifies an acyl-group to the sn-1 position of sn-glycerol 3-phosphate to form 1-acyl-sn-glycerol 3-phosphate (lysophosphatidic acid or LPA). The next three steps are localized to the endoplasmic reticulum membrane. The enzyme 1-acyl-sn-glycerol-3-phosphate acyltransferase converts LPA into phosphatidic acid (1,2-diacyl-sn-glycerol 3-phosphate) by esterifying an acyl-group to the sn-2 position of the glycerol backbone. Next, magnesium-dependent phosphatidate phosphatase catalyzes the conversion of phosphatidic acid into diacylglycerol. Last, the enzyme diacylglycerol O-acyltransferase synthesizes triacylglycerol from diacylglycerol and a fatty acyl-CoA.

## Proteins
Glycerol-3-phosphate dehydrogenase [NAD(+)] (Gpd1l, D3ZAP9); Glycerol-3-phosphate acyltransferase 2, mitochondrial (Gpat2, D3ZI76); 1-acylglycerol-3-phosphate O-acyltransferase 1; Lipin 2; Diacylglycerol O-acyltransferase 1 (Dgat1, Q9ERM3)

## Metabolites
Coenzyme A; DG(16:1(9Z)/20:1(11Z)/0:0); Dihydroxyacetone phosphate; Erucoyl-CoA; Glycerol 3-phosphate; Gondoyl-CoA; Hydrogen Ion; LPA(16:1(9Z)/0:0); NAD; NADH; PA(16:1(9Z)/20:1(11Z)); Palmitoleyl-CoA; Phosphate; TG(16:1(9Z)/20:1(11Z)/22:1(13Z)); Water

## Reactions
1. NADH + Dihydroxyacetone phosphate + Hydrogen Ion => NAD + Glycerol 3-phosphate; catalysed by Glycerol-3-phosphate dehydrogenase [NAD(+)], cytoplasmic (Gpd1l)
2. Palmitoleyl-CoA + Glycerol 3-phosphate => Coenzyme A + LPA(16:1(9Z)/0:0); catalysed by Glycerol-3-phosphate acyltransferase 2, mitochondrial (Gpat2)
3. Transport: LPA(16:1(9Z)/0:0) [Mitochondrial Outer Membrane] => LPA(16:1(9Z)/0:0) [Endoplasmic Reticulum Membrane]
4. Gondoyl-CoA + LPA(16:1(9Z)/0:0) => Coenzyme A + PA(16:1(9Z)/20:1(11Z)); catalysed by 1-acylglycerol-3-phosphate O-acyltransferase 1
5. PA(16:1(9Z)/20:1(11Z)) + Water => DG(16:1(9Z)/20:1(11Z)/0:0) + Phosphate; catalysed by Lipin 2
6. DG(16:1(9Z)/20:1(11Z)/0:0) + Erucoyl-CoA => Coenzyme A + TG(16:1(9Z)/20:1(11Z)/22:1(13Z)); catalysed by Diacylglycerol O-acyltransferase (Dgat1)

## Linked pathways
Glycolysis via Dihydroxyacetone phosphate